Methylglyoxal Metabolism in Escherichia coli str. K-12 substr. MG1655
Subsystem of iDMisotopomer (dmccloskey/SBaaS), a genome-scale metabolic model of Escherichia coli str. K-12 substr. MG1655. It holds 3 reactions.

1. dhap_to_lac-D
   H2O + Dihydroxyacetone phosphate → D-Lactate + H+ + Phosphate  (cytoplasm)

2. lacaldehyde reductase (R-propane-1,2-diol forming), EC 1.1.1.77
   D-Lactaldehyde + NADH + H+ → NAD+ + (R)-Propane-1,2-diol  (cytoplasm)

3. LCARR_reverse
   NAD+ + (R)-Propane-1,2-diol → D-Lactaldehyde + NADH + H+  (cytoplasm)